Thiamine metabolism in Lacticaseibacillus rhamnosus
Subsystem of Lactobacillus rhamnosus strain Lrh43 (Tjmoutinho/Lactobacillus), a genome-scale metabolic model of Lacticaseibacillus rhamnosus. It holds 7 reactions and 10 genes.
The model file names no subsystems; reactions are grouped by the subsystem or pathway that their identifiers have in BiGG, VMH, KEGG or MetaCyc, so a group may be only a fragment of its pathway.

reaction | equation | compartment | EC | gene rule | PMID
rxn00440_c: ATP:thiamine diphosphotransferase | ATP + Thiamin ⇌ AMP + TPP + H+ | cytosol | 2.7.6.2 | 47715_._175_._peg_._1532 | -
rxn00438_c: ATP:thiamin-phosphate phosphotransferase | ATP + H+ + Thiamine phosphate ⇌ ADP + TPP | cytosol | 2.7.4.16 | 47715_._175_._peg_._1297 | -
rxn01537_c: Thiamin hydrolase | H2O + Thiamin → H+ + Toxopyrimidine + 4-Methyl-5--2-hydroxyethyl-thiazole | cytosol | 3.5.99.2 | 47715_._175_._peg_._1621 or 47715_._175_._peg_._2359 | -
rxn02484_c: ATP:4-amino-5-hydroxymethyl-2-methylpyrimidine 5-phosphotransferase | ATP + Toxopyrimidine ⇌ ADP + H+ + 4-Amino-5-phosphomethyl-2-methylpyrimidine | cytosol | 2.7.1.49 | 47715_._175_._peg_._1380 or 47715_._175_._peg_._1616 or 47715_._175_._peg_._1753 | -
rxn03108_c: ATP:4-amino-2-methyl-5-phosphomethylpyrimidine phosphotransferase | ATP + H+ + 4-Amino-5-phosphomethyl-2-methylpyrimidine ⇌ ADP + 4-Amino-2-methyl-5-diphosphomethylpyrimidine | cytosol | 2.7.4.7 | 47715_._175_._peg_._1380 or 47715_._175_._peg_._1616 or 47715_._175_._peg_._1753 | -
rxn02305_c: 2-methyl-4-amino-5-hydroxymethylpyrimidine-diphosphate:4-methyl-5-(2-phosphoethyl)-thiazole 2-methyl-4-aminopyridine-5-methenyltransferase | 4-Methyl-5--2-phosphoethyl-thiazole + 4-Amino-2-methyl-5-diphosphomethylpyrimidine ⇌ PPi + Thiamine phosphate | cytosol | 2.5.1.3 | 47715_._175_._peg_._1617 | -
rxn03075_c: ATP:4-methyl-5-(2-hydroxyethyl)-thiazole 2-phosphotransferase | ATP + 4-Methyl-5--2-hydroxyethyl-thiazole ⇌ ADP + H+ + 4-Methyl-5--2-phosphoethyl-thiazole | cytosol | 2.7.1.50 | 47715_._175_._peg_._1618 or 47715_._175_._peg_._1619 | -